2'-deoxy-alpha-D-ribose 1-phosphate degradation in an organism or community that the file does not name
Subsystem of filtered-Reactions.tbl (DriesClose/Validation-PaRMMoSaHN), a genome-scale metabolic model of an organism or community that the file does not name. It holds 4 reactions and 2 genes.

1. D-Ribose 1,5-phosphomutase (rxn00778_c0), EC 5.4.2.7, 2.7.5.6
   Ribose 1-phosphate <=> ribose-5-phosphate  (cytosol)
   Genes: EABAIN_05320

2. 2-Deoxy-D-ribose 1-phosphate 1,5-phosphomutase (rxn01986_c0), EC 5.4.2.7, 2.7.5.6
   deoxyribose-1-phosphate <=> deoxyribose-5-phosphate  (cytosol)
   Genes: EABAIN_05320

3. 2-deoxy-D-ribose-5-phosphate acetaldehyde-lyase (D-glyceraldehyde-3-phosphate-forming) (rxn00784_c0), EC 4.1.2.4
   deoxyribose-5-phosphate <=> Acetaldehyde + Glyceraldehyde3-phosphate  (cytosol)
   Genes: EABAIN_07425

4. D-Ribose 1,5-phosphomutase (rxn15115_c0), EC 5.4.2.7, 2.7.5.6
   Ribose 1-phosphate <=> alpha-D-Ribose 5-phosphate  (cytosol)
   Genes: EABAIN_05320

Genes: EABAIN_05320, EABAIN_07425